GCA_010120595.1 (dienerlab/2026_strain_course): glycolysis III (from glucose)
Organism: an organism or community that the file does not name
77 reactions and 10 genes.

reaction | equation | compartment | EC | gene rule | PMID
rxn00216_c0: ATP:D-glucose 6-phosphotransferase | ATP + D-Glucose => H+ + ADP + D-glucose-6-phosphate | cytosol | 2.7.1.1, 2.7.1.2 | CP038020_1_1316 | -
rxn00558_c0: D-glucose-6-phosphate aldose-ketose-isomerase | D-glucose-6-phosphate <=> D-fructose-6-phosphate | cytosol | 5.3.1.9 | CP038020_1_667 | -
rxn00545_c0: ATP:D-fructose-6-phosphate 1-phosphotransferase | ATP + D-fructose-6-phosphate => H+ + ADP + D-fructose-1,6-bisphosphate | cytosol | 2.7.1.11 | CP038020_1_1727 | -
rxn00786_c0: D-fructose-1,6-bisphosphate D-glyceraldehyde-3-phosphate-lyase (glycerone-phosphate-forming) | D-fructose-1,6-bisphosphate <=> Glycerone-phosphate + Glyceraldehyde3-phosphate | cytosol | 4.1.2.13 | CP038020_1_284 | -
rxn00747_c0: D-glyceraldehyde-3-phosphate aldose-ketose-isomerase | Glyceraldehyde3-phosphate <=> Glycerone-phosphate | cytosol | 5.3.1.1 | CP038020_1_967 | -
rxn01334_c0: Sedoheptulose 1,7-bisphosphate D-glyceraldehyde-3-phosphate-lyase | Sedoheptulose 1,7-bisphosphate <=> Glycerone-phosphate + D-Erythrose4-phosphate | cytosol | 4.1.2.13 | CP038020_1_284 | -
rxn01870_c0: D-Fructose 1-phosphate D-glyceraldehyde-3-phosphate-lyase | D-fructose-1-phosphate <=> Glycerone-phosphate + D-Glyceraldehyde | cytosol | 4.1.2.13 | CP038020_1_284 | -
rxn15116_c0: beta-D-fructose-1,6-bisphosphate D-glyceraldehyde-3-phosphate-lyase (glycerone-phosphate-forming) | 1,6-di-O-phosphonato-beta-D-fructofuranose <=> Glycerone-phosphate + Glyceraldehyde3-phosphate | cytosol | 4.1.2.13 | CP038020_1_284 | -
rxn00781_c0: D-Glyceraldehyde-3-phosphate:NAD+ oxidoreductase(phosphorylating) | Phosphate + NAD + Glyceraldehyde3-phosphate <=> H+ + NADH + 1,3-Bisphospho-D-glycerate | cytosol | 1.2.1.12 | CP038020_1_157 | -
rxn01100_c0: ATP:3-phospho-D-glycerate 1-phosphotransferase | ATP + 3-Phosphoglycerate <=> ADP + 1,3-Bisphospho-D-glycerate | cytosol | 2.7.2.3 | CP038020_1_151 | -
rxn01216_c0: 3-phospho-D-glycerate 1,2-phosphomutase | H+ + 1,3-Bisphospho-D-glycerate => DPG | cytosol | 5.4.2.11 | CP038020_1_1735 | -
rxn01104_c0: 2,3-bisphospho-D-glycerate 2-phosphohydrolase | H2O + DPG => Phosphate + 2 H+ + 3-Phosphoglycerate | cytosol | 5.4.2.11 | CP038020_1_1735 | -
rxn01106_c0: 2-Phospho-D-glycerate 2,3-phosphomutase | 2-Phospho-D-glycerate <=> 3-Phosphoglycerate | cytosol | 5.4.2.11 | CP038020_1_1735 | -
rxn00554_c0: CTP:D-fructose-6-phosphate 1-phosphotransferase | CTP + D-fructose-6-phosphate => H+ + CDP + D-fructose-1,6-bisphosphate | cytosol | 2.7.1.11 | CP038020_1_1727 | -
rxn00411_c0: CTP:pyruvate 2-O-phosphotransferase | H+ + Phosphoenolpyruvate + CDP => Pyruvate + CTP | cytosol | 2.7.1.40 | CP038020_1_1726 | -
rxn01346_c0: CTP:Sedoheptulose 7-phosphate 1-phosphotransferase | CTP + Sedoheptulose7-phosphate => H+ + CDP + Sedoheptulose 1,7-bisphosphate | cytosol | 2.7.1.11 | CP038020_1_1727 | -
rxn02315_c0: CTP:D-Tagatose 6-phosphate 1-phosphotransferase | CTP + D-Tagatose 6-phosphate => H+ + CDP + D-Tagatose 1,6-biphosphate | cytosol | 2.7.1.11 | CP038020_1_1727 | -
rxn15063_c0: CTP:D-fructose-6-phosphate 1-phosphotransferase | CTP + 6-O-phosphonato-beta-D-fructofuranose => H+ + CDP + 1,6-di-O-phosphonato-beta-D-fructofuranose | cytosol | 2.7.1.11 | CP038020_1_1727 | -
rxn00556_c0: UTP:D-fructose-6-phosphate 1-phosphotransferase | UTP + D-fructose-6-phosphate => H+ + UDP + D-fructose-1,6-bisphosphate | cytosol | 2.7.1.11 | CP038020_1_1727 | -
rxn00557_c0: ITP:D-fructose-6-phosphate 1-phosphotransferase | ITP + D-fructose-6-phosphate => H+ + IDP + D-fructose-1,6-bisphosphate | cytosol | 2.7.1.11 | CP038020_1_1727 | -
rxn00517_c0: ITP:pyruvate 2-O-phosphotransferase | H+ + Phosphoenolpyruvate + IDP => Pyruvate + ITP | cytosol | 2.7.1.40 | CP038020_1_1726 | -
rxn00518_c0: ITP:D-glucose 6-phosphotransferase | D-Glucose + ITP => H+ + D-glucose-6-phosphate + IDP | cytosol | 2.7.1.1, 2.7.1.2 | CP038020_1_1316 | -
rxn01977_c0: alpha-D-Glucose 6-phosphate ketol-isomerase | D-glucose-6-phosphate <=> beta-D-Glucose 6-phosphate | cytosol | 5.3.1.9 | CP038020_1_667 | -
rxn02380_c0: beta-D-Glucose 6-phosphate ketol-isomerase | beta-D-Glucose 6-phosphate <=> D-fructose-6-phosphate | cytosol | 5.3.1.9 | CP038020_1_667 | -
rxn00635_c0: ITP:D-fructose 6-phosphotransferase | ITP + D-Fructose => H+ + IDP + D-fructose-6-phosphate | cytosol | 2.7.1.1, 2.7.1.2 | CP038020_1_1316 | -
rxn00976_c0: ITP:D-mannose 6-phosphotransferase | ITP + D-Mannose => H+ + IDP + D-mannose-6-phosphate | cytosol | 2.7.1.1, 2.7.1.2 | CP038020_1_1316 | -
rxn01348_c0: ITP:Sedoheptulose 7-phosphate 1-phosphotransferase | ITP + Sedoheptulose7-phosphate => H+ + IDP + Sedoheptulose 1,7-bisphosphate | cytosol | 2.7.1.11 | CP038020_1_1727 | -
rxn01442_c0: ITP:D-glucosamine 6-phosphotransferase | ITP + GLUM => H+ + IDP + D-Glucosamine phosphate | cytosol | 2.7.1.1, 2.7.1.2 | CP038020_1_1316 | -
rxn02043_c0: ITP:D-hexose 6-phosphotransferase | ITP + D-Hexose => IDP + D-Hexose 6-phosphate | cytosol | 2.7.1.1, 2.7.1.2 | CP038020_1_1316 | -
rxn02059_c0: ITP:D-hexose 6-phosphotransferase | ITP + Sorbitol => H+ + IDP + Sorbitol 6-phosphate | cytosol | 2.7.1.1, 2.7.1.2 | CP038020_1_1316 | -
rxn02317_c0: ITP:D-Tagatose 6-phosphate 1-phosphotransferase | ITP + D-Tagatose 6-phosphate => H+ + IDP + D-Tagatose 1,6-biphosphate | cytosol | 2.7.1.11 | CP038020_1_1727 | -
rxn15058_c0: ITP:D-glucose 6-phosphotransferase | ITP + ALPHA-D-GLUCOSE => H+ + IDP + 6-O-phosphonato-alpha-D-glucopyranose | cytosol | 2.7.1.1, 2.7.1.2 | CP038020_1_1316 | -
rxn15364_c0: alpha-D-Glucose 6-phosphate ketol-isomerase | 6-O-phosphonato-alpha-D-glucopyranose <=> 6-O-phosphonato-beta-D-fructofuranose | cytosol | 5.3.1.9 | CP038020_1_667 | -
rxn15065_c0: UTP:D-fructose-6-phosphate 1-phosphotransferase | UTP + 6-O-phosphonato-beta-D-fructofuranose => H+ + UDP + 1,6-di-O-phosphonato-beta-D-fructofuranose | cytosol | 2.7.1.11 | CP038020_1_1727 | -
rxn15066_c0: ITP:D-fructose-6-phosphate 1-phosphotransferase | ITP + 6-O-phosphonato-beta-D-fructofuranose => H+ + IDP + 1,6-di-O-phosphonato-beta-D-fructofuranose | cytosol | 2.7.1.11 | CP038020_1_1727 | -
rxn15493_c0: ATP:D-fructose-6-phosphate 1-phosphotransferase | ATP + 6-O-phosphonato-beta-D-fructofuranose => H+ + ADP + 1,6-di-O-phosphonato-beta-D-fructofuranose | cytosol | 2.7.1.11 | CP038020_1_1727 | -
rxn15059_c0: ITP:D-glucose 6-phosphotransferase | beta-D-Glucose + ITP => H+ + IDP + beta-D-Glucose 6-phosphate | cytosol | 2.7.1.1, 2.7.1.2 | CP038020_1_1316 | -
rxn15084_c0: ITP:D-fructose 6-phosphotransferase | ITP + D-Fructose => H+ + IDP + 6-O-phosphonato-beta-D-fructofuranose | cytosol | 2.7.1.1, 2.7.1.2 | CP038020_1_1316 | -
rxn15175_c0: ITP:D-mannose 6-phosphotransferase | ITP + ALPHA-D-MANNOSE => H+ + IDP + D-mannose-6-phosphate | cytosol | 2.7.1.1, 2.7.1.2 | CP038020_1_1316 | -
rxn15176_c0: ITP:D-mannose 6-phosphotransferase | ITP + beta-D-Mannose => H+ + IDP + D-mannose-6-phosphate | cytosol | 2.7.1.1, 2.7.1.2 | CP038020_1_1316 | -
rxn15287_c0: ITP:D-glucosamine 6-phosphotransferase | ITP + beta-D-Glucosamine => H+ + IDP + D-Glucosamine phosphate | cytosol | 2.7.1.1, 2.7.1.2 | CP038020_1_1316 | -
rxn00459_c0: 2-phospho-D-glycerate hydro-lyase (phosphoenolpyruvate-forming) | 2-Phospho-D-glycerate <=> H2O + Phosphoenolpyruvate | cytosol | 4.2.1.11 | CP038020_1_1157 | -
rxn00148_c0: ATP:pyruvate 2-O-phosphotransferase | H+ + ADP + Phosphoenolpyruvate => Pyruvate + ATP | cytosol | 2.7.1.40 | CP038020_1_1726 | -
rxn00304_c0: GTP:pyruvate 2-O-phosphotransferase | H+ + Phosphoenolpyruvate + GDP => Pyruvate + GTP | cytosol | 2.7.1.40 | CP038020_1_1726 | -
rxn00460_c0: UTP:pyruvate 2-O-phosphotransferase | H+ + UDP + Phosphoenolpyruvate => Pyruvate + UTP | cytosol | 2.7.1.40 | CP038020_1_1726 | -
rxn01347_c0: UTP:Sedoheptulose 7-phosphate 1-phosphotransferase | UTP + Sedoheptulose7-phosphate => H+ + UDP + Sedoheptulose 1,7-bisphosphate | cytosol | 2.7.1.11 | CP038020_1_1727 | -
rxn02316_c0: UTP:D-Tagatose 6-phosphate 1-phosphotransferase | UTP + D-Tagatose 6-phosphate => H+ + UDP + D-Tagatose 1,6-biphosphate | cytosol | 2.7.1.11 | CP038020_1_1727 | -
rxn00840_c0: dATP:pyruvate 2-O-phosphotransferase | H+ + Phosphoenolpyruvate + dADP => Pyruvate + dATP | cytosol | 2.7.1.40 | CP038020_1_1726 | -
rxn00841_c0: dATP:D-glucose 6-phosphotransferase | D-Glucose + dATP => H+ + D-glucose-6-phosphate + dADP | cytosol | 2.7.1.1, 2.7.1.2 | CP038020_1_1316 | -
rxn00842_c0: dATP:D-fructose 6-phosphotransferase | D-Fructose + dATP => H+ + D-fructose-6-phosphate + dADP | cytosol | 2.7.1.1, 2.7.1.2 | CP038020_1_1316 | -
rxn00978_c0: dATP:D-mannose 6-phosphotransferase | dATP + D-Mannose => H+ + D-mannose-6-phosphate + dADP | cytosol | 2.7.1.1, 2.7.1.2 | CP038020_1_1316 | -
rxn01443_c0: dATP:D-glucosamine 6-phosphotransferase | dATP + GLUM => H+ + D-Glucosamine phosphate + dADP | cytosol | 2.7.1.1, 2.7.1.2 | CP038020_1_1316 | -
rxn02044_c0: dATP:D-hexose 6-phosphotransferase | dATP + D-Hexose => dADP + D-Hexose 6-phosphate | cytosol | 2.7.1.1, 2.7.1.2 | CP038020_1_1316 | -
rxn02060_c0: dATP:D-hexose 6-phosphotransferase | dATP + Sorbitol => H+ + dADP + Sorbitol 6-phosphate | cytosol | 2.7.1.1, 2.7.1.2 | CP038020_1_1316 | -
rxn15148_c0: dATP:D-glucose 6-phosphotransferase | dATP + ALPHA-D-GLUCOSE => H+ + dADP + 6-O-phosphonato-alpha-D-glucopyranose | cytosol | 2.7.1.1, 2.7.1.2 | CP038020_1_1316 | -
rxn15149_c0: dATP:D-glucose 6-phosphotransferase | beta-D-Glucose + dATP => H+ + dADP + beta-D-Glucose 6-phosphate | cytosol | 2.7.1.1, 2.7.1.2 | CP038020_1_1316 | -
rxn15150_c0: dATP:D-fructose 6-phosphotransferase | D-Fructose + dATP => H+ + dADP + 6-O-phosphonato-beta-D-fructofuranose | cytosol | 2.7.1.1, 2.7.1.2 | CP038020_1_1316 | -
rxn15180_c0: dATP:D-mannose 6-phosphotransferase | dATP + ALPHA-D-MANNOSE => H+ + D-mannose-6-phosphate + dADP | cytosol | 2.7.1.1, 2.7.1.2 | CP038020_1_1316 | -
rxn15181_c0: dATP:D-mannose 6-phosphotransferase | dATP + beta-D-Mannose => H+ + D-mannose-6-phosphate + dADP | cytosol | 2.7.1.1, 2.7.1.2 | CP038020_1_1316 | -
rxn15288_c0: dATP:D-glucosamine 6-phosphotransferase | dATP + beta-D-Glucosamine => H+ + D-Glucosamine phosphate + dADP | cytosol | 2.7.1.1, 2.7.1.2 | CP038020_1_1316 | -
rxn01354_c0: dGTP:pyruvate 2-O-phosphotransferase | H+ + Phosphoenolpyruvate + dGDP => Pyruvate + dGTP | cytosol | 2.7.1.40 | CP038020_1_1726 | -
rxn01667_c0: NTP:pyruvate O2-phosphotransferase | H+ + Phosphoenolpyruvate + NDP => Pyruvate + NTP | cytosol | 2.7.1.40 | CP038020_1_1726 | -
rxn00547_c0: ATP:D-fructose 6-phosphotransferase | ATP + D-Fructose => H+ + ADP + D-fructose-6-phosphate | cytosol | 2.7.1.1, 2.7.1.2 | CP038020_1_1316 | -
rxn00975_c0: ATP:D-mannose 6-phosphotransferase | ATP + D-Mannose => H+ + ADP + D-mannose-6-phosphate | cytosol | 2.7.1.1, 2.7.1.2 | CP038020_1_1316 | -
rxn01169_c0: ATP:beta-D-glucose 6-phosphotransferase | beta-D-Glucose + ATP => H+ + ADP + beta-D-Glucose 6-phosphate | cytosol | 2.7.1.1, 2.7.1.2 | CP038020_1_1316 | -
rxn01343_c0: ATP:Sedoheptulose 7-phosphate 1-phosphotransferase | ATP + Sedoheptulose7-phosphate => H+ + ADP + Sedoheptulose 1,7-bisphosphate | cytosol | 2.7.1.11 | CP038020_1_1727 | -
rxn01439_c0: ATP:D-glucosamine 6-phosphotransferase | ATP + GLUM => H+ + ADP + D-Glucosamine phosphate | cytosol | 2.7.1.1, 2.7.1.2 | CP038020_1_1316 | -
rxn02042_c0: ATP:D-hexose 6-phosphotransferase | ATP + D-Hexose => ADP + D-Hexose 6-phosphate | cytosol | 2.7.1.1, 2.7.1.2 | CP038020_1_1316 | -
rxn02057_c0: ATP:D-hexose 6-phosphotransferase | ATP + Sorbitol => H+ + ADP + Sorbitol 6-phosphate | cytosol | 2.7.1.1, 2.7.1.2 | CP038020_1_1316 | -
rxn02314_c0: ATP:D-tagatose-6-phosphate 1-phosphotransferase | ATP + D-Tagatose 6-phosphate => H+ + ADP + D-Tagatose 1,6-biphosphate | cytosol | 2.7.1.11 | CP038020_1_1727 | -
rxn02936_c0: 3-Phospho-D-erythronate hydro-lyase | 3-Phospho-D-erythronate <=> H2O + Phosphoenol-4-deoxy-3-tetrulosonate | cytosol | 4.2.1.11 | CP038020_1_1157 | -
rxn15081_c0: ATP:D-fructose 6-phosphotransferase | ATP + D-Fructose => H+ + ADP + 6-O-phosphonato-beta-D-fructofuranose | cytosol | 2.7.1.1, 2.7.1.2 | CP038020_1_1316 | -
rxn15173_c0: ATP:D-mannose 6-phosphotransferase | ATP + ALPHA-D-MANNOSE => H+ + ADP + D-mannose-6-phosphate | cytosol | 2.7.1.1, 2.7.1.2 | CP038020_1_1316 | -
rxn15174_c0: ATP:D-mannose 6-phosphotransferase | ATP + beta-D-Mannose => H+ + ADP + D-mannose-6-phosphate | cytosol | 2.7.1.1, 2.7.1.2 | CP038020_1_1316 | -
rxn15249_c0: ATP:alpha-D-glucose 6-phosphotransferase | ATP + ALPHA-D-GLUCOSE => H+ + ADP + 6-O-phosphonato-alpha-D-glucopyranose | cytosol | 2.7.1.1, 2.7.1.2 | CP038020_1_1316 | -
rxn15284_c0: ATP:D-glucosamine 6-phosphotransferase | ATP + beta-D-Glucosamine => H+ + ADP + D-Glucosamine phosphate | cytosol | 2.7.1.1, 2.7.1.2 | CP038020_1_1316 | -
rxn15435_c0: ATP:D-fructose 6-phosphotransferase | ATP + FRUCTOSE => H+ + ADP + 6-O-phosphonato-beta-D-fructofuranose | cytosol | 2.7.1.1, 2.7.1.2 | CP038020_1_1316 | -

Genes: CP038020_1_1726, CP038020_1_1316, CP038020_1_1157, CP038020_1_1727, CP038020_1_667, CP038020_1_967, CP038020_1_157, CP038020_1_284, CP038020_1_151, CP038020_1_1735